Xenobiotics metabolism in Escherichia coli O157 H7 EDL933
Subsystem of AGORA2 Escherichia coli O157 H7 EDL933, a genome-scale metabolic model of Escherichia coli O157 H7 EDL933, version 2.01. It holds 37 reactions and 46 genes.

reaction | equation | compartment | EC | gene rule | PMID
2-Aryl-2-methylmalonate carboxy-lyase | 2-Aryl-2-methylmalonate + H+ <-> 2-Arylpropionate + CO2 | cytosol | - | Z_RS17115 or WP_001283490.1 | -
alcophosphamide:NAD+ oxidoreductase | Aldophosphamide + H+ + NADH <-> Alcophosphamide + NAD+ | cytosol | - | Z_RS23555 or Z_RS01930 or Z_RS27515 or Z_RS10480 or Z_RS09425 or WP_000737332.1 | -
2-carboxybenzaldehyde dehydrogenase | H2O + NAD+ + o-Formylbenzoic acid <-> 2 H+ + NADH + Phthalate | cytosol | - | Z_RS22550 or WP_001289185.1 or WP_000799956.1 | -
Cyclohexylamine:oxygen oxidoreductase (deaminating) | Cyclohexylamine + H2O + O2 -> Cyclohexanone + Hydrogen peroxide + Ammonium | cytosol | - | WP_001094279.1 or Z_RS18125 | -
(1-Hydroxycyclohexan-1-yl)acetyl-CoA cyclohexanone-lyase | (1-Hydroxycyclohexan-1-yl)acetyl-CoA <-> Acetyl-CoA + Cyclohexanone + H+ | cytosol | - | Z_RS02070 or WP_001013510.1 | -
cyclohexane-1,2-dione acylhydrolase (decyclizing) | 6-Oxohexanoate + H+ <-> Cyclohexan-1,2-dione + H2O | cytosol | - | Z_RS15945 | -
cis-2-Chloro-4-carboxymethylenebut-2-en-1,4-olide cis-trans-isomerase | cis-2-Chlorodienelactone <-> trans-2-Chlorodienelactone | cytosol | - | Z_RS15940 or WP_000781198.1 | -
cis-3-Chloro-2-propene-1-ol:NAD+ oxidoreductase | cis-3-Chloro-2-propene-1-ol + NAD+ <-> cis-3-Chloroallyl aldehyde + H+ + NADH | cytosol | - | Z_RS23555 or Z_RS01930 or Z_RS27515 or Z_RS09425 or Z_RS10480 or WP_000737332.1 | -
Cephalosporin-C acetylhdrolase | Cephalosporin C + H2O <-> Acetate + Deacetylcephalosporin C + H+ | cytosol | - | WP_001301462.1 | -
Malonyl-CoA:3,4-dichloroaniline N-malonyltransferase | 3,4-Dichloroaniline + Malonyl-CoA <-> N-(3,4-Dichlorophenyl)-malonamate + CoA | cytosol | - | Z_RS10570 or WP_001303496.1 or Z_RS10565 | -
Dichloromethane chloride-lyase (chloride-hydrolysing) | Dichloromethane + H2O <-> 2 Hydrochloric Acid + formaldehyde | cytosol | - | Z_RS20720 or Z_RS25005 or WP_010904958.1 | -
formaldehyde:NAD+ oxidoreductase (mycothiol-formylating) | formaldehyde + Mycothiol + NAD+ <-> H+ + NADH + S-Formylmycothiol | cytosol | - | WP_001289185.1 or WP_000799956.1 or Z_RS22550 | -
5,6-dihydro-5-fluorouracil amidohydrolase | 5,6-Dihydro-5-fluorouracil + H2O <-> alpha-Fluoro-beta-ureidopropionic acid + H+ | cytosol | - | Z_RS26955 | -
5-deoxy-5-fluorocytidine aminohydrolase | 5-Deoxy-5-fluorocytidine + H2O + H+ <-> 5-Deoxy-5-fluorouridine + Ammonium | cytosol | - | Z_RS03000 | -
N-Formimino-L-aspartate iminohydrolase | H2O + N-Formimino-L-aspartate <-> N-Formyl-L-aspartate + Ammonium | cytosol | - | Z_RS02935 | -
ATP:5-fluorodeoxyuridine 5-phosphotransferase | 5-Fluorodeoxyuridine + ATP <-> 5-Fluorodeoxyuridine monophosphate + ADP | cytosol | - | WP_001173673.1 | -
ATP:5-fluorouridine 5-phosphotransferase | 5-Fluorouridine + ATP <-> 5-Fluorouridine monophosphate + ADP | cytosol | - | Z_RS19275 or WP_000808389.1 | -
5-fluorouridine monophosphate:diphosphate phospho-alpha-D-ribosyl-transferase | 5-Fluorouracil + H+ + 5-Phospho-alpha-D-ribose 1-diphosphate <-> 5-Fluorouridine monophosphate + Diphosphate | cytosol | - | WP_000334221.1 or Z_RS16820 | -
ATP:guanidinoethyyl-methyl-phosphate phosphotransferase | ATP + Guanidinoethyl methyl phosphate <-> ADP + H+ + N-Phosphoguanidinoethyl methyl phosphate | cytosol | - | Z_RS17720 or WP_000529576.1 | -
4-Hydroxybenzoylformate carboxy-lyase | 4-Hydroxybenzoylformate + H+ <-> 4-Hydroxybenzaldehyde (iJN746) + CO2 | cytosol | - | Z_RS13345 | -
Trichloroethanol:NAD+ Oxidoreductase | Chloral Hydrate + H+ + NADH -> Trichloroethanol + H2O + NAD+ | cytosol | 1.1.1.1 | WP_000737332.1 or Z_RS10480 or Z_RS09425 or Z_RS27515 or Z_RS01930 or Z_RS23555 | -
4-Hydroxymethylsalicylaldehyde: NAD+ Oxidoreductase | 2-Hydroxy-4-hydroxymethyl-benzaldehyde + H2O + NAD+ <-> 4-Hydroxymethylsalicylate + 2 H+ + NADH | cytosol | - | WP_001289185.1 or WP_000799956.1 or Z_RS22550 | -
1-Hydroxy-2-naphthaldehyde: NAD+ Oxidoreductase | 1-Hydroxy-2-naphthaldehyde + H2O + NAD+ <-> 1-Hydroxy-2-naphthoate + 2 H+ + NADH | cytosol | - | Z_RS22550 or WP_000799956.1 or WP_001289185.1 | -
2-hydroxy-6-oxocyclohexane-1-carbonyl-CoA hydrolase (decyclizing) | 6-Oxo-2-hydroxycyclohexane-1-carboxyl-CoA + H2O <-> 3-Hydroxypimelyl-CoA + H+ | cytosol | - | Z_RS02085 or Z_RS16040 | -
4-hydroxy-5-phenyltetrahydro-1,3-oxazin-2-one:NAD+ oxidoreductase | 4-Hydroxy-5-phenyltetrahydro-1,3-oxazin-2-one + NAD+ <-> 5-Phenyl-1,3-oxazinane-2,4-dione + H+ + NADH | cytosol | - | WP_000737332.1 or Z_RS27515 or Z_RS10480 or Z_RS09425 or Z_RS01930 or Z_RS23555 | -
3-Isopropylbut-3-enoyl-CoA thioesterase | 3-Isopropylbut-3-enoyl-CoA + H2O <-> 3-Isopropylbut-3-enoic acid + CoA + 2 H+ | cytosol | - | Z_RS02085 or Z_RS16040 | -
2-Ketocyclohexane-1-carboxyl-CoA Hydrolase | 2-Oxocyclohexane-1-carbonyl-CoA + H2O <-> 2 H+ + Pimeloyl-CoA | cytosol | - | Z_RS16040 or Z_RS02085 | -
ATP:5-methyldeoxycytidine-5-phosphate phosphotransferase | ATP + Deoxy-5-methylcytidylate <-> 5-Methyldeoxycytidine diphosphate + ADP | cytosol | - | WP_000224573.1 | -
3-Methylsalicylaldehyde: NAD+ Oxidoreductase | H2O + 2-Hydroxy-3-methylbenzaldehyde + NAD+ <-> 3-Methylsalicylate + 2 H+ + NADH | cytosol | - | Z_RS22550 or WP_001289185.1 or WP_000799956.1 | -
1-Naphthaldehyde: NAD+ Oxidoreductase | 1-Naphthaldehyde + H2O + NAD+ <-> alpha-Naphthoic acid + 2 H+ + NADH | cytosol | - | Z_RS22550 or WP_001289185.1 or WP_000799956.1 | -
2-Naphthaldehyde: NAD+ Oxidoreductase | 2-Naphthaldehyde + H2O + NAD+ <-> beta-Naphthoic acid + 2 H+ + NADH | cytosol | - | Z_RS22550 or WP_000799956.1 or WP_001289185.1 | -
Penicillin hydrolase | H2O + Penicillin <-> H+ + Penicilloic acid | cytosol | - | Z_RS26955 | -
Penicillin G Hydrolase | H2O + Penicillin G -> Benzylpenicilloic acid + H+ | cytosol | - | Z_RS26955 | -
2-phenyl-1,3-propanediol monocarbamate:NAD+ oxidoreductase | 2-Phenyl-1,3-propanediol monocarbamate + NAD+ <-> 3-Carbamoyl-2-phenylpropionaldehyde + H+ + NADH | cytosol | - | Z_RS09425 or Z_RS10480 or Z_RS27515 or WP_000737332.1 or Z_RS23555 or Z_RS01930 | -
trans-3-Chloro-2-propene-1-ol:NAD+ oxidoreductase | NAD+ + trans-3-Chloro-2-propene-1-ol <-> H+ + NADH + trans-3-Chloroallyl aldehyde | cytosol | - | Z_RS10480 or Z_RS09425 or Z_RS27515 or WP_000737332.1 or Z_RS23555 or Z_RS01930 | -
6-thioinosine 5-monophosphate:NAD+ oxidoreductase | 6-Thioinosine 5-monophosphate + H2O + NAD+ <-> 6-Thioxanthine 5-monophosphate + H+ + NADH | cytosol | - | WP_001299507.1 | -
ATP:viomycin O-phosphotransferase | ATP + Viomycin <-> ADP + H+ + O-Phosphoviomycin | cytosol | - | Z_RS05155 or WP_000024297.1_B or WP_000024297.1_A or Z_RS07320 or WP_000002907.1 or Z_RS26370 | -

Genes: Z_RS17115, WP_001283490.1, Z_RS23555, Z_RS01930, Z_RS27515, Z_RS10480, Z_RS09425, WP_000737332.1, Z_RS22550, WP_001289185.1, WP_000799956.1, WP_001094279.1, Z_RS18125, Z_RS15945, Z_RS15940, WP_000781198.1, WP_001301462.1, Z_RS10570, WP_001303496.1, Z_RS10565, Z_RS20720, Z_RS25005, WP_010904958.1, Z_RS26955, Z_RS03000, Z_RS02935, WP_001173673.1, Z_RS19275, WP_000808389.1, WP_000334221.1, Z_RS16820, Z_RS17720, WP_000529576.1, Z_RS13345, Z_RS02070, WP_001013510.1, Z_RS02085, Z_RS16040, WP_000224573.1, WP_001299507.1, Z_RS05155, WP_000024297.1_B, WP_000024297.1_A, Z_RS07320, WP_000002907.1, Z_RS26370